Pyrimidine metabolism in an organism or community that the file does not name
Subsystem of SRR9220176.asm1 (Gibbons-Lab/2021_microbiome_course_data), a genome-scale metabolic model of an organism or community that the file does not name. It holds 21 reactions and 7 genes.
The model file names no subsystems; reactions are grouped by the subsystem or pathway that their identifiers have in BiGG, VMH, KEGG or MetaCyc, so a group may be only a fragment of its pathway.

1. DATP:cytidine 5'-phosphotransferase (DATCY), EC 2.7.1.48
   Cytidine + DATP => CMP + DADP + H+  (cytosol)
   Genes: k141_358_10

2. DATP:uridine 5'-phosphotransferase (DATUP), EC 2.7.1.48
   DATP + Uridine => DADP + H+ + UMP  (cytosol)
   Genes: k141_358_10

3. DCMP deaminase (DCMPDA), EC 3.5.4.12
   DCMP + H2O + H+ => DUMP + Ammonium  (cytosol)
   Genes: k141_32_3

4. DGTP:cytidine 5'-phosphotransferase (DGTCY), EC 2.7.1.48
   Cytidine + DGTP => CMP + DGDP + H+  (cytosol)
   Genes: k141_358_10

5. DGTP:uridine 5'-phosphotransferase (DGTUP), EC 2.7.1.48
   DGTP + Uridine => DGDP + H+ + UMP  (cytosol)
   Genes: k141_358_10

6. Dihydropyrimidinase (DHPD), EC 3.5.2.2
   5,6-dihydrouracil + H2O => N-Carbamoyl-beta-alanine + H+  (cytosol)
   Genes: k141_224_106

7. Beta-ureidopropionase (BUPN), EC 3.5.1.6
   N-Carbamoyl-beta-alanine + H2O + 2 H+ => Beta-Alanine + CO2 + Ammonium  (cytosol)
   Genes: k141_142_16

8. DTTP:cytidine 5'-phosphotransferase (DTTGY), EC 2.7.1.48
   Cytidine + DTTP => CMP + DTDP + H+  (cytosol)
   Genes: k141_358_10

9. DTTP:uridine 5'-phosphotransferase (DTTUP), EC 2.7.1.48
   DTTP + Uridine => DTDP + H+ + UMP  (cytosol)
   Genes: k141_358_10

10. Nucleoside-triphosphatase (UTP) (NTP7), EC 3.1.3.2, 3.6.1.15, 3.6.1.39, 3.6.1.5
   H2O + UTP => H+ + Phosphate + UDP  (cytosol)
   Genes: k141_68_53

11. RNTR3_2
   CTP + Reduced FMN => DCTP + FMN C17H19N4O9P + H2O  (cytosol)
   Genes: k141_69_15

12. DCTP:cytidine 5'-phosphotransferase (DCTCP), EC 2.7.1.48
   Cytidine + DCTP => CMP + DCDP + H+  (cytosol)
   Genes: k141_358_10

13. DCTP:uridine 5'-phosphotransferase (DCTUP), EC 2.7.1.48
   DCTP + Uridine => DCDP + H+ + UMP  (cytosol)
   Genes: k141_358_10

14. RNTR4_2
   Reduced FMN + UTP => DUTP + FMN C17H19N4O9P + H2O  (cytosol)
   Genes: k141_69_15

15. DUTP:cytidine 5'-phosphotransferase (DUTCP), EC 2.7.1.48
   Cytidine + DUTP <=> CMP + DUDP + H+  (cytosol)
   Genes: k141_358_10

16. DUTP:uridine 5'-phosphotransferase (DUTUP), EC 2.7.1.48
   DUTP + Uridine => DUDP + H+ + UMP  (cytosol)
   Genes: k141_358_10

17. UTP:cytidine 5'-phosphotransferase (UTCY), EC 2.7.1.48
   Cytidine + UTP => CMP + H+ + UDP  (cytosol)
   Genes: k141_358_10

18. UTP:uridine 5'-phosphotransferase (UTUP), EC 2.7.1.48
   Uridine + UTP => H+ + UDP + UMP  (cytosol)
   Genes: k141_358_10

19. ITP:cytidine 5'-phosphotransferase (ITCY), EC 2.7.1.48
   Cytidine + ITP => CMP + H+ + IDP  (cytosol)
   Genes: k141_358_10

20. Pyruvate kinase(5) (PYK5), EC 2.7.1.40
   H+ + IDP + Phosphoenolpyruvate => ITP + Pyruvate  (cytosol)
   Genes: k141_353_7

21. Uridine kinase (ITP:Uridine) (URIK3), EC 2.7.1.48
   ITP + Uridine => H+ + IDP + UMP  (cytosol)
   Genes: k141_358_10